Model Exported from COBRA Toolbox (hongzhonglu/yeast_GEM_multi_omics_analysis): Transport [c, mm]
Organism: Saccharomyces cerevisiae S288C
14 reactions.

1. H2O transport, cytoplasm-mitochondrial membrane (r_3668)
   H2O (s_0803) ⇌ H2O (s_3226)  (cytoplasm)

2. carbon dioxide transport, cytoplasm-mitochondrial membrane (r_3669)
   CO2 (s_0456) ⇌ CO2 (s_3129)  (cytoplasm)

3. palmitoleoyl-CoA transport, cytoplasm-mitochondrial membrane (r_3670)
   palmitoleoyl-CoA(4-) (s_2877) ⇌ palmitoleoyl-CoA(4-) (s_3320)  (cytoplasm)

4. oleoyl-CoA transport, cytoplasm-mitochondrial membrane (r_3671)
   oleoyl-CoA (s_1262) ⇌ oleoyl-CoA (s_3322)  (cytoplasm)

5. diglyceride (1-16:0, 2-16:1) transport, mitochondrial membrane-cytoplasm (r_3672)
   diglyceride (1-16:0, 2-16:1) (s_3521) ⇌ diglyceride (1-16:0, 2-16:1) (s_3497)  (cytoplasm)

6. diglyceride (1-16:1, 2-16:1) transport, mitochondrial membrane-cytoplasm (r_3673)
   diglyceride (1-16:1, 2-16:1) (s_3522) ⇌ diglyceride (1-16:1, 2-16:1) (s_3500)  (cytoplasm)

7. diglyceride (1-18:0, 2-16:1) transport, mitochondrial membrane-cytoplasm (r_3674)
   diglyceride (1-18:0, 2-16:1) (s_3523) ⇌ diglyceride (1-18:0, 2-16:1) (s_3502)  (cytoplasm)

8. diglyceride (1-18:1, 2-16:1) transport, mitochondrial membrane-cytoplasm (r_3675)
   diglyceride (1-18:1, 2-16:1) (s_3524) ⇌ diglyceride (1-18:1, 2-16:1) (s_3504)  (cytoplasm)

9. diglyceride (1-16:0, 2-18:1) transport, mitochondrial membrane-cytoplasm (r_3676)
   diglyceride (1-16:0, 2-18:1) (s_3525) ⇌ diglyceride (1-16:0, 2-18:1) (s_3506)  (cytoplasm)

10. diglyceride (1-16:1, 2-18:1) transport, mitochondrial membrane-cytoplasm (r_3677)
   diglyceride (1-16:1, 2-18:1) (s_3526) ⇌ diglyceride (1-16:1, 2-18:1) (s_3508)  (cytoplasm)

11. palmitate transport, mitochondrial membrane-cytoplasm (r_3678)
   palmitate (s_3271) ⇌ palmitate (s_1286)  (cytoplasm)

12. stearate transport, mitochondrial membrane-cytoplasm (r_3679)
   stearate (s_3277) ⇌ stearate (s_1449)  (cytoplasm)

13. phosphatidylglycerol transport (r_4060)
   phosphatidylglycerol backbone (s_3736) → phosphatidylglycerol backbone (s_3737)  (cytoplasm)
   Note: pseudo-reaction part of the SLIMEr formalism (PR #112); units in mg/gDWh

14. cardiolipin transport (r_4061)
   cardiolipin backbone (s_3738) → cardiolipin backbone (s_3739)  (cytoplasm)
   Note: pseudo-reaction part of the SLIMEr formalism (PR #112); units in mg/gDWh